One subsystem of 124 (SBRG/bigg_models), a genome-scale metabolic model of an organism or community that the file does not name: 9 reactions and 10 genes.

1. Glycolaldehyde dehydrogenase, EC 1.2.1.21
   NAD+ + H2O + Glycolaldehyde → Glycolate + NADH + 2 H+  (cytosol)
   Genes: ECABU_c16500

2. Aminomethyltransferase, EC 2.1.2.10
   H+ + 5-Formyltetrahydrofolate → H2O + 5,10-Methenyltetrahydrofolate  (cytosol)
   Genes: ECABU_c31940

3. Methenyltetrahydrofolate cyclohydrolase, EC 1.5.1.15, 3.5.4.9
   H2O + 5,10-Methenyltetrahydrofolate ⇌ H+ + 10-Formyltetrahydrofolate  (cytosol)
   Genes: ECABU_c06100

4. Formyltetrahydrofolate deformylase, EC 3.5.1.10
   H2O + 10-Formyltetrahydrofolate → 5,6,7,8-Tetrahydrofolate + H+ + Formate  (cytosol)
   Genes: ECABU_c15130

5. Formate-tetrahydrofolate ligase, EC 6.3.4.3
   Formate + 5,6,7,8-Tetrahydrofolate + ATP → Phosphate + ADP + 10-Formyltetrahydrofolate  (cytosol)

6. Glycine Cleavage System, EC 1.4.4.2, 1.8.1.4, 2.1.2.10
   NAD+ + 5,6,7,8-Tetrahydrofolate + Glycine → CO2 + 5,10-Methylenetetrahydrofolate + Ammonium + NADH  (cytosol)
   Genes: ECABU_c31850 and ECABU_c31840 and ECABU_c31860 and ECABU_c01290

7. Methylenetetrahydrofolate dehydrogenase (NADP), EC 1.5.1.5
   5,10-Methylenetetrahydrofolate + NADP+ ⇌ NADPH + 5,10-Methenyltetrahydrofolate  (cytosol)
   Genes: ECABU_c06100

8. Tetrahydrofolate aminomethyltransferase, EC 2.1.2.10
   5,10-Methenyltetrahydrofolate + H2O → H+ + 5-Formyltetrahydrofolate  (cytosol)
   Genes: ECABU_c28520

9. 5,10-methylenetetrahydrofolate reductase (NADH), EC 1.5.1.20
   2 H+ + 5,10-Methylenetetrahydrofolate + NADH → NAD+ + 5-Methyltetrahydrofolate  (cytosol)
   Genes: ECABU_c44530

Genes: ECABU_c31940, ECABU_c15130, ECABU_c16500, ECABU_c31850, ECABU_c31840, ECABU_c31860, ECABU_c01290, ECABU_c06100, ECABU_c44530, ECABU_c28520

Subsystem: Folate Metabolism